Bacterial chemotaxis - Klebsiella ornithinolytica B6
KEGG pathway ror02030
Organism: Klebsiella ornithinolytica B6 (Prokaryotes > Bacteria > Enterobacteria > Klebsiella)
Genes are placed on KEGG's reference pathway by orthology. The organism may not use every step.
Class: Cellular Processes > Cell motility

Chemotaxis is the process by which cells sense chemical gradients in their environment and then move towards more favorable conditions. In chemotaxis, events at the receptors control autophosphorylation of the CheA histidine kinase, and the phosphohistidine is the substrate for the response regulator CheY, which catalyzes the transfer of the phosphoryl group to a conserved aspartate. The resulting CheY-P can interact with the switch mechanism in the motor. This interaction causes a change in behavior, such as in direction or speed of rotation of flagella.

Interactions and regulation (reference wiring, genes placed by orthology):
  Maltose activates malE.
  D-Ribose activates RORB6_02400 [rbsB] group (RORB6_02400 [rbsB], RORB6_02555 [rbsB], RORB6_05895 [rbsB], RORB6_11870 [rbsB], RORB6_17075 [rbsB], RORB6_18530 [rbsB], RORB6_19630 [rbsB]).
  D-Galactose activates RORB6_01580 [mglB].
  Dipeptide activates RORB6_07050 [dppA]/RORB6_07215 [dppA]/RORB6_19815 [dppA].

Genes:
  malE (RORB6_17350): maltose ABC transporter periplasmic protein [K10108]
  RORB6_02400: ABC transporter substrate-binding protein [K10439]
  RORB6_02555: ribose-binding periplasmic protein RbsB [K10439]
  RORB6_05895: putative ABC transporter, nucleotide binding/ATPase protein [K10439]
  RORB6_11870: sugar ABC transporter periplasmic sugar-binding protein [K10439]
  RORB6_17075: periplasmic binding protein/LacI transcriptional regulator [K10439]
  RORB6_18530: D-ribose transporter subunit RbsB [K10439]
  RORB6_19630: hypothetical protein [K10439]
  RORB6_01580: methyl-galactoside ABC transporter galactose-binding periplasmic protein MglB [K10540]
  RORB6_07050: Dipeptide-binding ABC transporter, periplasmic substrate-binding component [K12368]
  RORB6_07215: Dipeptide-binding ABC transporter, periplasmic substrate-binding component [K12368]
  RORB6_19815: dipeptide ABC transporter periplasmic substrate-binding protein DppA [K12368]
